Lactobacillus plantarum FMNP01 (Tjmoutinho/Lactobacillus): Reactions with no subsystem (part 1 of 2)
Organism: Lactiplantibacillus plantarum
285 reactions and 245 genes.

- H2O + N-Acyl-L-aspartate <-> L-Aspartate + Carboxylic acid in the cytosol. N-Acyl-L-aspartate amidohydrolase (EC 3.5.1.15), encoded by 1590__SBML_DOTJSBML_DOT__peg_._1147.
- H2O + gly-asp-L <-> Glycine + L-Aspartate in the cytosol. aminopeptidase (EC 3.4.13.18), encoded by 1590__SBML_DOTJSBML_DOT__peg_._41 or 1590__SBML_DOTJSBML_DOT__peg_._2046.
- H2O + Gly-Phe <-> Glycine + L-Phenylalanine in the cytosol. Gly-Phe aminopeptidase (EC 3.4.11.2), encoded by 1590__SBML_DOTJSBML_DOT__peg_._41 or 1590__SBML_DOTJSBML_DOT__peg_._2046.
- H2O + L-alanylglycine <-> Glycine + L-Alanine in the cytosol. aminopeptidase (EC 3.4.13.18), encoded by 1590__SBML_DOTJSBML_DOT__peg_._41 or 1590__SBML_DOTJSBML_DOT__peg_._2046.
- H2O + Gly-Tyr <-> Glycine + L-Tyrosine in the cytosol. Gly-Try aminopeptidase (EC 3.4.11.2), encoded by 1590__SBML_DOTJSBML_DOT__peg_._41 or 1590__SBML_DOTJSBML_DOT__peg_._2046.
- H2O + Gly-Gln <-> Glycine + L-Glutamine in the cytosol. aminopeptidase (EC 3.4.13.18), encoded by 1590__SBML_DOTJSBML_DOT__peg_._41 or 1590__SBML_DOTJSBML_DOT__peg_._2046.
- H2O + Gly-Cys <-> Glycine + L-Cysteine in the cytosol. Gly-Cys aminopeptidase (EC 3.4.11.2), encoded by 1590__SBML_DOTJSBML_DOT__peg_._41 or 1590__SBML_DOTJSBML_DOT__peg_._2046.
- H2O + gly-glu-L <-> L-Glutamate + Glycine in the cytosol. methionyl aminopeptidase, encoded by 1590__SBML_DOTJSBML_DOT__peg_._41 or 1590__SBML_DOTJSBML_DOT__peg_._2046.
- ATP + L-Glutamate + 10-Formyltetrahydrofolate -> ADP + Phosphate + H+ + 10-Formyl-THF-L-glutamate in the cytosol. 10-Formyltetrahydrofolate:L-glutamate ligase (ADP-forming) (EC 6.3.2.12, 6.3.2.17), encoded by (1590__SBML_DOTJSBML_DOT__peg_._1378 or 1590__SBML_DOTJSBML_DOT__peg_._567) and (1590__SBML_DOTJSBML_DOT__peg_._1378 or 1590__SBML_DOTJSBML_DOT__peg_._567).
- H2O + ala-L-glu-L <-> L-Glutamate + L-Alanine in the cytosol. methionyl aminopeptidase, encoded by 1590__SBML_DOTJSBML_DOT__peg_._41 or 1590__SBML_DOTJSBML_DOT__peg_._2046.
- 2-Oxoglutarate + 4-Hydroxy-L-glutamate <-> L-Glutamate + 4-Hydroxy-2-oxoglutarate in the cytosol. 4-Hydroxy-L-glutamate:2-oxoglutarate aminotransferase (EC 2.6.1.23), encoded by 1590__SBML_DOTJSBML_DOT__peg_._1094 or 1590__SBML_DOTJSBML_DOT__peg_._1095 or 1590__SBML_DOTJSBML_DOT__peg_._1916 or 1590__SBML_DOTJSBML_DOT__peg_._2184 or 1590__SBML_DOTJSBML_DOT__peg_._2186 or 1590__SBML_DOTJSBML_DOT__peg_._2279 or 1590__SBML_DOTJSBML_DOT__peg_._2648.
- ATP + L-Glutamate + H+ <-> ADP + L-Glutamyl 1-phosphate in the cytosol. ATP:L-glutamate 1-phosphotransferase (EC 2.7.2.13), encoded by 1590__SBML_DOTJSBML_DOT__peg_._2722.
- 41.2914 ATP + 0.00793966 NAD + 0.00793966 NADP + 0.00793966 CoA + 0.00793966 FAD + 0.00793966 Pyridoxal phosphate + 0.00793966 S-Adenosyl-L-methionine + 0.261005 L-Glutamate + 0.00793966 Heme + 0.00793966 Mn2+ + 0.409331 Glycine + 0.00793966 Zn2+ + 0.267561 L-Alanine + 0.0424026 GTP + 0.323695 L-Lysine + 0.148326 L-Aspartate + 0.00793966 GSH + 0.00793966 Sulfate + 0.193398 L-Arginine + 0.0261242 CTP + 0.261005 L-Glutamine + 0.216753 L-Serine + 0.00793966 TPP + 0.00793966 Cu2+ + 0.113498 L-Methionine + 0.0282247 UTP + 0.00793966 Ca2+ + 0.0544956 L-Tryptophan + 0.176189 L-Phenylalanine + 41.257 H+ + 0.11104 L-Tyrosine + 0.056954 L-Cysteine + 0.00793966 Tetrahydrofolate + 0.00793966 Cl- + 0.34746 L-Leucine + 0.014921 dATP + 0.00793966 Putrescine + 0.0819482 L-Histidine + 0.161028 L-Proline + 0.148326 L-Asparagine + 0.00793966 Co2+ + 0.307716 L-Valine + 0.186842 L-Threonine + 0.00793966 Calomide + 0.00793966 10-Formyltetrahydrofolate + 0.00793966 K+ + 0.00793966 Riboflavin + 0.011954 dGTP + 0.00793966 Mg + 0.00793966 Spermidine + 0.270429 L-Isoleucine + 0.00793966 5-Methyltetrahydrofolate + 0.011954 dCTP + 0.014921 TTP + 0.00793966 Siroheme + 0.00180606 Bactoprenyl diphosphate + 0.00793966 Fe2+ + 0.00793966 fe3 + 0.00180606 tcam + 0.00793966 ACP + 0.00793966 2-Demethylmenaquinone 8 + 0.00793966 Menaquinone 8 + 0.00858713 phosphatidylethanolamine dioctadecanoyl + 0.00858713 Phosphatidylglycerol dioctadecanoyl + 0.00793966 Ubiquinone-8 + 0.00180606 Peptidoglycan polymer (n subunits) + 0.00180606 glycerol teichoic acid (n=45), linked, unsubstituted + 0.00180606 glycerol teichoic acid (n=45), linked, D-ala substituted + 0.00180606 glycerol teichoic acid (n=45), linked, glucose substituted + 0.00858713 Diisoheptadecanoylphosphatidylethanolamine + 0.00858713 Dianteisoheptadecanoylphosphatidylethanolamine + 0.00858713 Diisoheptadecanoylphosphatidylglycerol + 0.00858713 Dianteisoheptadecanoylphosphatidylglycerol + 0.00180606 Stearoyllipoteichoic acid (n=24), linked, unsubstituted + 0.00180606 Isoheptadecanoyllipoteichoic acid (n=24), linked, unsubstituted + 0.00180606 Anteisoheptadecanoyllipoteichoic acid (n=24), linked, unsubstituted + 0.00180606 Stearoyllipoteichoic acid (n=24), linked, glucose substituted + 0.00180606 Isoheptadecanoyllipoteichoic acid (n=24), linked, glucose substituted + 0.00180606 Anteisoheptadecanoyllipoteichoic acid (n=24), linked, glucose substituted + 0.00180606 Stearoyllipoteichoic acid (n=24), linked, N-acetyl-D-glucosamine + 0.00180606 Isoheptadecanoyllipoteichoic acid (n=24), linked, N-acetyl-D-glucosamine + 0.00180606 Anteisoheptadecanoyllipoteichoic acid (n=24), linked, N-acetyl-D-glucosamine + 0.00180606 Stearoyllipoteichoic acid (n=24), linked, D-alanine substituted + 0.00180606 Isoheptadecanoyllipoteichoic acid (n=24), linked, D-alanine substituted + 0.00180606 Anteisoheptadecanoyllipoteichoic acid (n=24), linked, D-alanine substituted + 0.00858713 Stearoylcardiolipin (B. subtilis) + 0.00858713 Isoheptadecanoylcardiolipin (B. subtilis) + 0.00858713 Anteisoheptadecanoylcardiolipin (B. subtilis) + Protein biosynthesis + DNA replication + RNA transcription -> 45.354 H2O + 41.257 ADP + 41.2491 Phosphate + 0.184896 PPi + 0.00793966 Dimethylbenzimidazole + 0.00793966 Cobinamide + Biomass + 0.00793966 apo-ACP + 0.00722423 Peptidoglycan polymer (n-1 subunits) in the cytosol. GramPositiveBiomass auto biomass, no gene assigned.
- Prenol-45n teichoic acid-glucose substituted + Peptidoglycan polymer (n-1 subunits) <-> H+ + Undecaprenylphosphate + glycerol teichoic acid (n=45), linked, glucose substituted in the cytosol. Teichoic acid (glucose substituted) export (EC 3.6.3.40), encoded by 1590__SBML_DOTJSBML_DOT__peg_._3042 and 1590__SBML_DOTJSBML_DOT__peg_._3043.
- Prenol-45n teichoic acid + Peptidoglycan polymer (n-1 subunits) <-> H+ + Undecaprenylphosphate + glycerol teichoic acid (n=45), linked, unsubstituted in the cytosol. Teichoic acid (unsubstituted) export (EC 3.6.3.40), encoded by 1590__SBML_DOTJSBML_DOT__peg_._3042 and 1590__SBML_DOTJSBML_DOT__peg_._3043.
- Prenol-45n teichoic acid-alanine substituted + Peptidoglycan polymer (n-1 subunits) <-> H+ + Undecaprenylphosphate + glycerol teichoic acid (n=45), linked, D-ala substituted in the cytosol. Teichoic acid (D-alanine substituted) export (EC 3.6.3.40), encoded by 1590__SBML_DOTJSBML_DOT__peg_._3042 and 1590__SBML_DOTJSBML_DOT__peg_._3043.
- Undecaprenyl-diphospho-N-acetylmuramoyl--N-acetylglucosamine-L-ala-D-glu-meso-2-6-diaminopimeloyl-D-ala-D-ala + Peptidoglycan polymer (n-1 subunits) <-> Bactoprenyl diphosphate + Peptidoglycan polymer (n subunits) in the cytosol. Peptidoglycan subunit synthesis, encoded by 1590__SBML_DOTJSBML_DOT__peg_._1906 or 1590__SBML_DOTJSBML_DOT__peg_._2181.
- H2O + ala-L-Thr-L <-> L-Alanine + L-Threonine in the cytosol. methionyl aminopeptidase, encoded by 1590__SBML_DOTJSBML_DOT__peg_._41 or 1590__SBML_DOTJSBML_DOT__peg_._2046.
- H2O + Ala-Gln <-> L-Alanine + L-Glutamine in the cytosol. aminopeptidase (EC 3.4.13.18), encoded by 1590__SBML_DOTJSBML_DOT__peg_._41 or 1590__SBML_DOTJSBML_DOT__peg_._2046.
- H2O + ala-L-asp-L <-> L-Alanine + L-Aspartate in the cytosol. aminopeptidase (EC 3.4.13.18), encoded by 1590__SBML_DOTJSBML_DOT__peg_._41 or 1590__SBML_DOTJSBML_DOT__peg_._2046.
- H2O + Ala-His <-> L-Alanine + L-Histidine in the cytosol. aminopeptidase (EC 3.4.13.18), encoded by 1590__SBML_DOTJSBML_DOT__peg_._41 or 1590__SBML_DOTJSBML_DOT__peg_._2046.
- H2O + H+ + met-L-ala-L <-> L-Alanine + L-Methionine in the cytosol. methionyl aminopeptidase, encoded by 1590__SBML_DOTJSBML_DOT__peg_._41 or 1590__SBML_DOTJSBML_DOT__peg_._2046.
- H2O + Gly-Met <-> Glycine + L-Methionine in the cytosol. aminopeptidase (EC 3.4.13.18), encoded by 1590__SBML_DOTJSBML_DOT__peg_._41 or 1590__SBML_DOTJSBML_DOT__peg_._2046.
- H2O + Gly-Leu <-> Glycine + L-Leucine in the cytosol. Gly-Leu aminopeptidase (EC 3.4.11.2), encoded by 1590__SBML_DOTJSBML_DOT__peg_._41 or 1590__SBML_DOTJSBML_DOT__peg_._2046.
- H2O + Glycodeoxycholate <-> Glycine + Deoxycholate in the cytosol. Glycodeoxycholate amidohydrolase (EC 3.5.1.24), encoded by 1590__SBML_DOTJSBML_DOT__peg_._1710.
- H2O + gly-asn-L <-> Glycine + L-Asparagine in the cytosol. methionyl aminopeptidase, encoded by 1590__SBML_DOTJSBML_DOT__peg_._41 or 1590__SBML_DOTJSBML_DOT__peg_._2046.
- H2O + Taurodeoxycholate <-> Taurine + Deoxycholate in the cytosol. Taurodeoxycholate amidohydrolase (EC 3.5.1.24), encoded by 1590__SBML_DOTJSBML_DOT__peg_._1710.
- H2O + 2 NAD + L-Histidinol <-> 2 NADH + 3 H+ + L-Histidine in the cytosol. L-Histidinol:NAD+ oxidoreductase (EC 1.1.1.23), encoded by 1590__SBML_DOTJSBML_DOT__peg_._1190.
- ATP + L-Tyrosine + L-Cysteine + 1-deoxy-D-xylulose5-phosphate -> H2O + CO2 + PPi + AMP + L-Alanine + 2 H+ + 4-Methyl-5--2-phosphoethyl-thiazole + 4-Hydroxy-benzylalcohol in the cytosol. thiazole phosphate synthesis, encoded by 1590__SBML_DOTJSBML_DOT__peg_._1511.
- Succinate + H+ + Cystathionine <-> L-Cysteine + O-Succinyl-L-homoserine in the cytosol. O-Succinyl-L-homoserine succinate-lyase (adding cysteine) (EC 2.5.1.48), encoded by 1590__SBML_DOTJSBML_DOT__peg_._1133.
- H2O + O-Acylcarnitine <-> Carboxylic acid + H+ + Carnitine in the cytosol. O-Acylcarnitine acylhydrolase (EC 3.1.1.28), encoded by 1590__SBML_DOTJSBML_DOT__peg_._1474.
- H2O + Amide <-> NH3 + Carboxylic acid in the cytosol. rxn07056 (EC 3.5.1.1, 3.5.1.12, 3.5.1.19), encoded by 1590__SBML_DOTJSBML_DOT__peg_._1181 or 1590__SBML_DOTJSBML_DOT__peg_._202 or 1590__SBML_DOTJSBML_DOT__peg_._392 or 1590__SBML_DOTJSBML_DOT__peg_._516.
- 24 UDP-glucose + Palmitoyllipoteichoic acid (n=24), linked, unsubstituted <-> 24 UDP + Palmitoyllipoteichoic acid (n=24), linked, glucose substituted in the cytosol. palmitoyl-lipoteichoic acid synthesis (n=24), linked, glucose substituted (EC 2.4.1.52), encoded by 1590__SBML_DOTJSBML_DOT__peg_._2257 or 1590__SBML_DOTJSBML_DOT__peg_._2258 or 1590__SBML_DOTJSBML_DOT__peg_._2259 or 1590__SBML_DOTJSBML_DOT__peg_._2266.
- CoA + Myristoyl-ACP <-> Myristoyl-CoA + ACP in the cytosol. [Acyl-carrier-protein] acetyltransferase, encoded by 1590__SBML_DOTJSBML_DOT__peg_._1977.
- CoA + H+ + Octodecanoyl-ACP <-> strcoa + ACP in the cytosol. stearyl-ACP:[acyl-carrier-protein] transferase (EC 2.3.1.3), encoded by 1590__SBML_DOTJSBML_DOT__peg_._1977.
- CoA + 2 H+ + 13-methyl-tetra-decanoyl-ACP <-> fa3coa + ACP in the cytosol. 13-methyl-tetra-decanoyl-ACP:[acyl-carrier-protein] transferase (EC 2.3.1.0), encoded by 1590__SBML_DOTJSBML_DOT__peg_._1977.
- 2-Methylbutyryl-CoA + ACP <-> CoA + H+ + 2-methylbutyryl-ACP in the cytosol. 2-methylbutanoyl-CoA:[acyl-carrier-protein] transferase (EC 2.3.1.0), encoded by 1590__SBML_DOTJSBML_DOT__peg_._1977.
- Malonyl-acyl-carrierprotein- + 2-methylbutyryl-ACP -> CO2 + ACP + 4-methyl-3-oxo-hexanoyl-ACP in the cytosol. 4-methyl-3-oxo-hexanoyl-ACP:malonyl-[acyl-carrier-protein] C-acyltransferase (decarboxylating) (EC 2.3.1.0), encoded by (1590__SBML_DOTJSBML_DOT__peg_._1979 or 1590__SBML_DOTJSBML_DOT__peg_._2851) and 1590__SBML_DOTJSBML_DOT__peg_._1975.
- Isobutyryl-CoA + ACP <-> CoA + H+ + isobutyryl-ACP in the cytosol. 2-methylpropionyl-CoA:[acyl-carrier-protein] transferase (EC 2.3.1.0), encoded by 1590__SBML_DOTJSBML_DOT__peg_._1977.
- Malonyl-acyl-carrierprotein- + isobutyryl-ACP -> CO2 + ACP + 4-methyl-3-oxo-pentanoyl-ACP in the cytosol. 2-methylpropionyl-ACP:malonyl-[acyl-carrier-protein] C-acyltransferase (decarboxylating) (EC 2.3.1.0), encoded by (1590__SBML_DOTJSBML_DOT__peg_._1979 or 1590__SBML_DOTJSBML_DOT__peg_._2851) and 1590__SBML_DOTJSBML_DOT__peg_._1975.
- CoA + 2 H+ + 14-methyl-hexa-decanoyl-ACP <-> fa12coa + ACP in the cytosol. 14-methyl-hexa-decanoyl-ACP:[acyl-carrier-protein] transferase (EC 2.3.1.0), encoded by 1590__SBML_DOTJSBML_DOT__peg_._1977.
- fa12coa + 1-anteisoheptadecanoyl-sn-glycerol 3-phosphate -> CoA + H+ + 1,2-dianteisoheptadecanoyl-sn-glycerol 3-phosphate in the cytosol. anteisoheptadecanoyl-1-acylglycerol-3-phosphate O-acyltransferase (EC 2.3.1.51), no gene assigned.
- CTP + 1,2-dianteisoheptadecanoyl-sn-glycerol 3-phosphate <-> PPi + H+ + CDP-1,2-dianteisoheptadecanoylglycerol in the cytosol. anteisoheptadecanoyl-phosphatidate cytidylyltransferase (EC 2.7.7.41), encoded by 1590__SBML_DOTJSBML_DOT__peg_._1668.
- Glycerol-3-phosphate + CDP-1,2-dianteisoheptadecanoylglycerol <-> CMP + Dianteisoheptadecanoylphosphatidylglycerophosphate in the cytosol. anteisoheptadecanoyl-CDPdiacylglycerol:sn-glycerol-3-phosphate 3-phosphatidyltransferase (EC 2.7.8.5), encoded by 1590__SBML_DOTJSBML_DOT__peg_._1393.
- H2O + Dianteisoheptadecanoylphosphatidylglycerophosphate -> Phosphate + H+ + Dianteisoheptadecanoylphosphatidylglycerol in the cytosol. anteisoheptadecanoyl-Phosphatidylglycerophosphate phosphohydrolase (EC 3.1.3.27), no gene assigned.
- 2 Dianteisoheptadecanoylphosphatidylglycerol -> Glycerol + Anteisoheptadecanoylcardiolipin (B. subtilis) in the cytosol. anteisoheptadecanoyl-cardiolipin synthase, no gene assigned.
- H2O + Glycerophosphoglycerol <-> H+ + Glycerol-3-phosphate + Glycerol in the cytosol. Glycerophosphodiester phosphodiesterase (Glycerophosphoglycerol) (EC 3.1.4.46), encoded by 1590__SBML_DOTJSBML_DOT__peg_._1173 or 1590__SBML_DOTJSBML_DOT__peg_._2061 or 1590__SBML_DOTJSBML_DOT__peg_._2241.
- Glycerol-3-phosphate + CDP-1,2-diisopentadecanoylglycerol <-> CMP + Diisopentadecanoylphosphatidylglycerophosphate in the cytosol. isopentadecanoyl-CDPdiacylglycerol:sn-glycerol-3-phosphate 3-phosphatidyltransferase (EC 2.7.8.5), encoded by 1590__SBML_DOTJSBML_DOT__peg_._1393.
- Glycerol-3-phosphate + CDP-1,2-dianteisopentadecanoylglycerol <-> CMP + Dianteisopentadecanoylphosphatidylglycerophosphate in the cytosol. anteisopentadecanoyl-CDPdiacylglycerol:sn-glycerol-3-phosphate 3-phosphatidyltransferase (EC 2.7.8.5), encoded by 1590__SBML_DOTJSBML_DOT__peg_._1393.
- Glycerol-3-phosphate + CDP-1,2-dihexadecanoylglycerol <-> CMP + Phosphatidylglycerophosphate dihexadecanoyl in the cytosol. Phosphatidylglycerol synthase (n-C16:0) (EC 2.7.8.5), encoded by 1590__SBML_DOTJSBML_DOT__peg_._1393.
- Glycerol-3-phosphate + CDP-1,2-dioctadec-11-enoylglycerol <-> CMP + Phosphatidylglycerophosphate dioctadec-11-enoyl in the cytosol. Phosphatidylglycerol synthase (n-C18:1) (EC 2.7.8.5), encoded by 1590__SBML_DOTJSBML_DOT__peg_._1393.
- Glycerol-3-phosphate + CDP-1,2-diisohexadecanoylglycerol <-> CMP + Diisohexadecanoylphosphatidylglycerophosphate in the cytosol. isohexadecanoyl-CDPdiacylglycerol:sn-glycerol-3-phosphate 3-phosphatidyltransferase (EC 2.7.8.5), encoded by 1590__SBML_DOTJSBML_DOT__peg_._1393.
- Glycerol-3-phosphate + CDP-1,2-dioctadecanoylglycerol <-> CMP + Phosphatidylglycerophosphate dioctadecanoyl in the cytosol. Phosphatidylglycerol synthase (n-C18:0) (EC 2.7.8.5), encoded by 1590__SBML_DOTJSBML_DOT__peg_._1393.
- Glycerol-3-phosphate + CDP-1,2-ditetradec-7-enoylglycerol <-> CMP + Phosphatidylglycerophosphate ditetradec-7-enoyl in the cytosol. Phosphatidylglycerol synthase (n-C14:1) (EC 2.7.8.5), encoded by 1590__SBML_DOTJSBML_DOT__peg_._1393.
- Glycerol-3-phosphate + CDP-1,2-ditetradecanoylglycerol <-> CMP + Phosphatidylglycerophosphate ditetradecanoyl in the cytosol. Phosphatidylglycerol synthase (n-C14:0) (EC 2.7.8.5), encoded by 1590__SBML_DOTJSBML_DOT__peg_._1393.
- Glycerol-3-phosphate + CDP-1,2-diisoheptadecanoylglycerol <-> CMP + Diisoheptadecanoylphosphatidylglycerophosphate in the cytosol. isoheptadecanoyl-CDPdiacylglycerol:sn-glycerol-3-phosphate 3-phosphatidyltransferase (EC 2.7.8.5), encoded by 1590__SBML_DOTJSBML_DOT__peg_._1393.
- H2O + Diisoheptadecanoylphosphatidylglycerophosphate -> Phosphate + H+ + Diisoheptadecanoylphosphatidylglycerol in the cytosol. isoheptadecanoyl-Phosphatidylglycerophosphate phosphohydrolase (EC 3.1.3.27), no gene assigned.
- 2 Diisoheptadecanoylphosphatidylglycerol -> Glycerol + Isoheptadecanoylcardiolipin (B. subtilis) in the cytosol. isoheptadecanoyl-cardiolipin synthase, no gene assigned.
- Glycerol-3-phosphate + CDP-1,2-diisotetradecanoylglycerol <-> CMP + Diisotetradecanoylphosphatidylglycerophosphate in the cytosol. isotetradecanoyl-CDPdiacylglycerol:sn-glycerol-3-phosphate 3-phosphatidyltransferase (EC 2.7.8.5), encoded by 1590__SBML_DOTJSBML_DOT__peg_._1393.
- Glycerol-3-phosphate + CDP-1,2-didodecanoylglycerol <-> CMP + Phosphatidylglycerophosphate didodecanoyl in the cytosol. Phosphatidylglycerol synthase (n-C12:0) (EC 2.7.8.5), encoded by 1590__SBML_DOTJSBML_DOT__peg_._1393.
- Glycerol-3-phosphate + CDP-1,2-dihexadec-9-enoylglycerol <-> CMP + Phosphatidylglycerophosphate dihexadec-9-enoyl in the cytosol. Phosphatidylglycerol synthase (n-C16:1) (EC 2.7.8.5), encoded by 1590__SBML_DOTJSBML_DOT__peg_._1393.
- Glycerol-3-phosphate + fa11coa -> CoA + 1-isoheptadecanoyl-sn-glycerol 3-phosphate in the cytosol. isoheptadecanoyl-glycerol-3-phosphate O-acyltransferase (EC 2.3.1.15), no gene assigned.
- fa11coa + 1-isoheptadecanoyl-sn-glycerol 3-phosphate -> CoA + H+ + 1,2-diisoheptadecanoyl-sn-glycerol 3-phosphate in the cytosol. isoheptadecanoyl-1-acylglycerol-3-phosphate O-acyltransferase (EC 2.3.1.51), no gene assigned.
- CTP + 1,2-diisoheptadecanoyl-sn-glycerol 3-phosphate <-> PPi + H+ + CDP-1,2-diisoheptadecanoylglycerol in the cytosol. isoheptadecanoyl-phosphatidate cytidylyltransferase (EC 2.7.7.41), encoded by 1590__SBML_DOTJSBML_DOT__peg_._1668.
- L-Serine + CDP-1,2-diisoheptadecanoylglycerol -> CMP + 2 H+ + Diisoheptadecanoylphosphatidylserine in the cytosol. isoheptadecanoyl-CDPdiacylglycerol-serine O-phosphatidyltransferase (EC 2.7.8.8), no gene assigned.
- 2 H+ + Diisoheptadecanoylphosphatidylserine -> CO2 + Diisoheptadecanoylphosphatidylethanolamine in the cytosol. isoheptadecanoyl-phosphatidylserine decarboxylase (EC 4.1.1.65), no gene assigned.
- ADP + 1,2-diisoheptadecanoyl-sn-glycerol 3-phosphate -> ATP + 1,2-Diisoheptadecanoyl-sn-glycerol in the cytosol. isoheptadecanoyl-Diacylglycerol kinase (EC 2.7.1.107), no gene assigned.
- UDP-glucose + 1,2-Diisoheptadecanoyl-sn-glycerol -> UDP + Monoglucosyl-1,2 diisoheptadecanoylglycerol in the cytosol. isoheptadecanoyl-UDP-glucosyltransferase (monoglucosyl), no gene assigned.
- UDP-glucose + Monoglucosyl-1,2 diisoheptadecanoylglycerol -> UDP + Diglucosyl-1,2 diisoheptadecanoylglycerol in the cytosol. isoheptadecanoyl-UDP-glucosyltransferase (diglucosyl), no gene assigned.
- 24 CDPglycerol + Diglucosyl-1,2 diisoheptadecanoylglycerol -> 24 CMP + 24 H+ + Isoheptadecanoyllipoteichoic acid (n=24), linked, unsubstituted in the cytosol. isoheptadecanoyl-lipoteichoic acid synthesis (n=24), linked, unsubstituted (EC 2.7.8.12), no gene assigned.
- 24 UDP-glucose + Isoheptadecanoyllipoteichoic acid (n=24), linked, unsubstituted <-> 24 UDP + Isoheptadecanoyllipoteichoic acid (n=24), linked, glucose substituted in the cytosol. isoheptadecanoyl-lipoteichoic acid synthesis (n=24), linked, glucose substituted (EC 2.4.1.52), encoded by 1590__SBML_DOTJSBML_DOT__peg_._2257 or 1590__SBML_DOTJSBML_DOT__peg_._2258 or 1590__SBML_DOTJSBML_DOT__peg_._2259 or 1590__SBML_DOTJSBML_DOT__peg_._2266.
- 24 ATP + 24 D-Alanine + Isoheptadecanoyllipoteichoic acid (n=24), linked, unsubstituted -> 24 PPi + 24 AMP + 48 H+ + Isoheptadecanoyllipoteichoic acid (n=24), linked, D-alanine substituted in the cytosol. isoheptadecanoyl-lipoteichoic acid synthesis (n=24), unlinked, D-alanine substituted, encoded by 1590__SBML_DOTJSBML_DOT__peg_._1698.
- 24 UDP-N-acetylglucosamine + Isoheptadecanoyllipoteichoic acid (n=24), linked, unsubstituted -> 24 UDP + Isoheptadecanoyllipoteichoic acid (n=24), linked, N-acetyl-D-glucosamine in the cytosol. isoheptadecanoyl-lipoteichoic acid synthesis (n=24), linked, N-acetylglucosamine substituted (EC 2.7.8.-), no gene assigned.
- 2 H+ + Glycerol-3-phosphate + ocdca -> H2O + 2-octadecanoyl-sn-glycerol 3-phosphate in the cytosol. Lysophospholipase L2 (2-acylglycerophosphotidate, n-C18:0) (EC 3.1.1.5), no gene assigned.
- H+ + ocdca + 2-octadecanoyl-sn-glycerol 3-phosphate -> H2O + 1,2-dioctadecanoyl-sn-glycerol 3-phosphate in the cytosol. Phospholipase A1 (phosphatidate, n-C18:0) (periplasm) (EC 3.1.1.32), no gene assigned.
- CTP + 1,2-dioctadecanoyl-sn-glycerol 3-phosphate <-> PPi + H+ + CDP-1,2-dioctadecanoylglycerol in the cytosol. CDP-diacylglycerol synthetase (n-C18:0) (EC 2.7.7.41), encoded by 1590__SBML_DOTJSBML_DOT__peg_._1668.
- ADP + 1,2-dioctadecanoyl-sn-glycerol 3-phosphate -> ATP + 1,2-Diacyl-sn-glycerol dioctadecanoyl in the cytosol. diacylglycerol kinase (n-C18:0) (EC 2.7.1.107), no gene assigned.
- UDP-glucose + 1,2-Diacyl-sn-glycerol dioctadecanoyl -> UDP + Monoglucosyl-1,2 distearoylglycerol in the cytosol. stearoyl-UDP-glucosyltransferase (monoglucosyl), no gene assigned.
- UDP-glucose + Monoglucosyl-1,2 distearoylglycerol -> UDP + Diglucosyl-1,2 distearoylglycerol in the cytosol. stearoyl-UDP-glucosyltransferase (diglucosyl), no gene assigned.
- 24 CDPglycerol + Diglucosyl-1,2 distearoylglycerol -> 24 CMP + 24 H+ + Stearoyllipoteichoic acid (n=24), linked, unsubstituted in the cytosol. stearoyl-lipoteichoic acid synthesis (n=24), linked, unsubstituted (EC 2.7.8.12), no gene assigned.
- 24 UDP-glucose + Stearoyllipoteichoic acid (n=24), linked, unsubstituted <-> 24 UDP + Stearoyllipoteichoic acid (n=24), linked, glucose substituted in the cytosol. stearoyl-lipoteichoic acid synthesis (n=24), linked, glucose substituted (EC 2.4.1.52), encoded by 1590__SBML_DOTJSBML_DOT__peg_._2257 or 1590__SBML_DOTJSBML_DOT__peg_._2258 or 1590__SBML_DOTJSBML_DOT__peg_._2259 or 1590__SBML_DOTJSBML_DOT__peg_._2266.
- 24 ATP + 24 D-Alanine + Stearoyllipoteichoic acid (n=24), linked, unsubstituted -> 24 PPi + 24 AMP + 48 H+ + Stearoyllipoteichoic acid (n=24), linked, D-alanine substituted in the cytosol. stearoyl-lipoteichoic acid synthesis (n=24), unlinked, D-alanine substituted, encoded by 1590__SBML_DOTJSBML_DOT__peg_._1698.
- 24 UDP-N-acetylglucosamine + Stearoyllipoteichoic acid (n=24), linked, unsubstituted -> 24 UDP + Stearoyllipoteichoic acid (n=24), linked, N-acetyl-D-glucosamine in the cytosol. stearoyl-lipoteichoic acid synthesis (n=24), linked, N-acetylglucosamine substituted (EC 2.7.8.-), no gene assigned.
- Glycerol-3-phosphate + fa12coa -> CoA + 1-anteisoheptadecanoyl-sn-glycerol 3-phosphate in the cytosol. anteisoheptadecanoyl-glycerol-3-phosphate O-acyltransferase (EC 2.3.1.15), no gene assigned.
- L-Serine + CDP-1,2-dianteisoheptadecanoylglycerol -> CMP + 2 H+ + Dianteisoheptadecanoylphosphatidylserine in the cytosol. anteisoheptadecanoyl-CDPdiacylglycerol-serine O-phosphatidyltransferase (EC 2.7.8.8), no gene assigned.
- 2 H+ + Dianteisoheptadecanoylphosphatidylserine -> CO2 + Dianteisoheptadecanoylphosphatidylethanolamine in the cytosol. anteisoheptadecanoyl-phosphatidylserine decarboxylase (EC 4.1.1.65), no gene assigned.
- ADP + 1,2-dianteisoheptadecanoyl-sn-glycerol 3-phosphate -> ATP + 1,2-Dianteisoheptadecanoyl-sn-glycerol in the cytosol. anteisoheptadecanoyl-Diacylglycerol kinase (EC 2.7.1.107), no gene assigned.
- UDP-glucose + 1,2-Dianteisoheptadecanoyl-sn-glycerol -> UDP + Monoglucosyl-1,2 dianteisoheptadecanoylglycerol in the cytosol. anteisoheptadecanoyl-UDP-glucosyltransferase (monoglucosyl), no gene assigned.
- UDP-glucose + Monoglucosyl-1,2 dianteisoheptadecanoylglycerol -> UDP + Diglucosyl-1,2 dianteisoheptadecanoylglycerol in the cytosol. anteisoheptadecanoyl-UDP-glucosyltransferase (diglucosyl), no gene assigned.
- 24 CDPglycerol + Diglucosyl-1,2 dianteisoheptadecanoylglycerol -> 24 CMP + 24 H+ + Anteisoheptadecanoyllipoteichoic acid (n=24), linked, unsubstituted in the cytosol. anteisoheptadecanoyl-lipoteichoic acid synthesis (n=24), linked, unsubstituted (EC 2.7.8.12), no gene assigned.
- 24 UDP-glucose + Anteisoheptadecanoyllipoteichoic acid (n=24), linked, unsubstituted <-> 24 UDP + Anteisoheptadecanoyllipoteichoic acid (n=24), linked, glucose substituted in the cytosol. anteisoheptadecanoyl-lipoteichoic acid synthesis (n=24), linked, glucose substituted (EC 2.4.1.52), encoded by 1590__SBML_DOTJSBML_DOT__peg_._2257 or 1590__SBML_DOTJSBML_DOT__peg_._2258 or 1590__SBML_DOTJSBML_DOT__peg_._2259 or 1590__SBML_DOTJSBML_DOT__peg_._2266.
- 24 ATP + 24 D-Alanine + Anteisoheptadecanoyllipoteichoic acid (n=24), linked, unsubstituted -> 24 PPi + 24 AMP + 48 H+ + Anteisoheptadecanoyllipoteichoic acid (n=24), linked, D-alanine substituted in the cytosol. anteisoheptadecanoyl-lipoteichoic acid synthesis (n=24), unlinked, D-alanine substituted, encoded by 1590__SBML_DOTJSBML_DOT__peg_._1698.
- 24 UDP-N-acetylglucosamine + Anteisoheptadecanoyllipoteichoic acid (n=24), linked, unsubstituted -> 24 UDP + Anteisoheptadecanoyllipoteichoic acid (n=24), linked, N-acetyl-D-glucosamine in the cytosol. anteisoheptadecanoyl-lipoteichoic acid synthesis (n=24), linked, N-acetylglucosamine substituted (EC 2.7.8.-), no gene assigned.
- CoA + 2 H+ + 12-methyl-tetra-decanoyl-ACP <-> fa4coa + ACP in the cytosol. 12-methyl-tetra-decanoyl-ACP:[acyl-carrier-protein] transferase (EC 2.3.1.0), encoded by 1590__SBML_DOTJSBML_DOT__peg_._1977.
- CoA + 2 H+ + 12-methyl-tridecanoyl-ACP <-> fa1coa + ACP in the cytosol. 12-methyl-tridecanoyl-ACP:[acyl-carrier-protein] transferase (EC 2.3.1.0), encoded by 1590__SBML_DOTJSBML_DOT__peg_._1977.
- CoA + 2 H+ + 15-methyl-hexa-decanoyl-ACP <-> fa11coa + ACP in the cytosol. 15-methyl-hexa-decanoyl-ACP:[acyl-carrier-protein] transferase (EC 2.3.1.0), encoded by 1590__SBML_DOTJSBML_DOT__peg_._1977.
- CoA + 2 H+ + 14-methyl-pentadecanoyl-ACP <-> fa6coa + ACP in the cytosol. 14-methyl-pentadecanoyl-ACP:[acyl-carrier-protein] transferase (EC 2.3.1.0), encoded by 1590__SBML_DOTJSBML_DOT__peg_._1977.
- Isovaleryl-CoA + ACP <-> CoA + H+ + isovaleryl-ACP in the cytosol. 3-methylbutanoyl-CoA:[acyl-carrier-protein] transferase (EC 2.3.1.0), encoded by 1590__SBML_DOTJSBML_DOT__peg_._1977.
- Malonyl-acyl-carrierprotein- + isovaleryl-ACP -> CO2 + ACP + 5-methyl-3-oxo-hexanoyl-ACP in the cytosol. 3-methylbutanoyl-ACP:malonyl-[acyl-carrier-protein] C-acyltransferase (decarboxylating) (EC 2.3.1.0), encoded by (1590__SBML_DOTJSBML_DOT__peg_._1979 or 1590__SBML_DOTJSBML_DOT__peg_._2851) and 1590__SBML_DOTJSBML_DOT__peg_._1975.
- NADPH + H+ + 5-methyl-3-oxo-hexanoyl-ACP -> NADP + 5-methyl-3-hydroxy-hexanoyl-ACP in the cytosol. 5-methyl-3-oxo-hexanoyl-ACP:NADP+ oxidoreductase (EC 1.1.1.0), no gene assigned.
- 5-methyl-3-hydroxy-hexanoyl-ACP -> H2O + 5-methyl-trans-hex-2-enoyl-ACP in the cytosol. 5-methyl-3-hydroxy-hexanoyl-ACP hydro-lyase (EC 4.2.1.0), no gene assigned.
- NADH + H+ + 5-methyl-trans-hex-2-enoyl-ACP -> NAD + 5-methyl-hexanoyl-ACP in the cytosol. 5-methyl-trans-hex-2-enoyl-ACP:NAD+ oxidoreductase (A-specific) (EC 1.3.1.0), encoded by 1590__SBML_DOTJSBML_DOT__peg_._1969.
- Malonyl-acyl-carrierprotein- + 5-methyl-hexanoyl-ACP -> CO2 + ACP + 7-methyl-3-oxo-octanoyl-ACP in the cytosol. 5-methyl-hexanoyl-ACP:malonyl-[acyl-carrier-protein] C-acyltransferase (decarboxylating) (EC 2.3.1.0), encoded by (1590__SBML_DOTJSBML_DOT__peg_._1979 or 1590__SBML_DOTJSBML_DOT__peg_._2851) and 1590__SBML_DOTJSBML_DOT__peg_._1975.
- NADPH + H+ + 7-methyl-3-oxo-octanoyl-ACP -> NADP + 7-methyl-3-hydroxy-octanoyl-ACP in the cytosol. 7-methyl-3-oxo-octanoyl-ACP:NADP+ oxidoreductase (EC 1.1.1.0), no gene assigned.
- 7-methyl-3-hydroxy-octanoyl-ACP -> H2O + 7-methyl-trans-oct-2-enoyl-ACP in the cytosol. 7-methyl-3-hydroxy-octanoyl-ACP hydro-lyase (EC 4.2.1.0), no gene assigned.
- NADH + H+ + 7-methyl-trans-oct-2-enoyl-ACP -> NAD + 7-methyl-octanoyl-ACP in the cytosol. 7-methyl-trans-oct-2-enoyl-ACP:NAD+ oxidoreductase (A-specific) (EC 1.3.1.0), encoded by 1590__SBML_DOTJSBML_DOT__peg_._1969.
- Malonyl-acyl-carrierprotein- + 7-methyl-octanoyl-ACP -> CO2 + ACP + 9-methyl-3-oxo-decanoyl-ACP in the cytosol. 7-methyl-octanoyl-ACP:malonyl-[acyl-carrier-protein] C-acyltransferase (decarboxylating) (EC 2.3.1.0), encoded by (1590__SBML_DOTJSBML_DOT__peg_._1979 or 1590__SBML_DOTJSBML_DOT__peg_._2851) and 1590__SBML_DOTJSBML_DOT__peg_._1975.
- NADPH + H+ + 9-methyl-3-oxo-decanoyl-ACP -> NADP + 9-methyl-3-hydroxy-decanoyl-ACP in the cytosol. 9-methyl-3-oxo-decanoyl-ACP:NADP+ oxidoreductase (EC 1.1.1.0), no gene assigned.
- 9-methyl-3-hydroxy-decanoyl-ACP -> H2O + 9-methyl-trans-dec-2-enoyl-ACP in the cytosol. 9-methyl-3-hydroxy-decanoyl-ACP hydro-lyase (EC 4.2.1.0), no gene assigned.
- NADH + H+ + 9-methyl-trans-dec-2-enoyl-ACP -> NAD + 9-methyl-decanoyl-ACP in the cytosol. 9-methyl-trans-dec-2-enoyl-ACP:NAD+ oxidoreductase (A-specific) (EC 1.3.1.0), encoded by 1590__SBML_DOTJSBML_DOT__peg_._1969.
- Malonyl-acyl-carrierprotein- + 9-methyl-decanoyl-ACP -> CO2 + ACP + 11-methyl-3-oxo-dodecanoyl-ACP in the cytosol. 9-methyl-decanoyl-ACP:malonyl-[acyl-carrier-protein] C-acyltransferase (decarboxylating) (EC 2.3.1.0), encoded by (1590__SBML_DOTJSBML_DOT__peg_._1979 or 1590__SBML_DOTJSBML_DOT__peg_._2851) and 1590__SBML_DOTJSBML_DOT__peg_._1975.
- NADPH + H+ + 11-methyl-3-oxo-dodecanoyl-ACP -> NADP + 11-methyl-3-hydroxy-dodecanoyl-ACP in the cytosol. 11-methyl-3-oxo-dodecanoyl-ACP:NADP+ oxidoreductase (EC 1.1.1.0), no gene assigned.
- 11-methyl-3-hydroxy-dodecanoyl-ACP -> H2O + 11-methyl-trans-dodec-2-enoyl-ACP in the cytosol. 11-methyl-3-hydroxy-dodecanoyl-ACP hydro-lyase (EC 4.2.1.0), no gene assigned.
- NADH + H+ + 11-methyl-trans-dodec-2-enoyl-ACP -> NAD + 11-methyl-dodecanoyl-ACP in the cytosol. 11-methyl-trans-dodec-2-enoyl-ACP:NAD+ oxidoreductase (A-specific) (EC 1.3.1.0), encoded by 1590__SBML_DOTJSBML_DOT__peg_._1969.
- Malonyl-acyl-carrierprotein- + 11-methyl-dodecanoyl-ACP -> CO2 + ACP + 13-methyl-3-oxo-tetra-decanoyl-ACP in the cytosol. 11-methyl-dodecanoyl-ACP:malonyl-[acyl-carrier-protein] C-acyltransferase (decarboxylating) (EC 2.3.1.0), encoded by (1590__SBML_DOTJSBML_DOT__peg_._1979 or 1590__SBML_DOTJSBML_DOT__peg_._2851) and 1590__SBML_DOTJSBML_DOT__peg_._1975.
- NADPH + H+ + 13-methyl-3-oxo-tetra-decanoyl-ACP -> NADP + 13-methyl-3-hydroxy-tetra-decanoyl-ACP in the cytosol. 13-methyl-3-oxo-tetra-decanoyl-ACP:NADP+ oxidoreductase (EC 1.1.1.0), no gene assigned.
- 13-methyl-3-hydroxy-tetra-decanoyl-ACP -> H2O + 13-methyl-trans-tetra-dec-2-enoyl-ACP in the cytosol. 13-methyl-3-hydroxy-tetra-decanoyl-ACP hydro-lyase (EC 4.2.1.0), no gene assigned.
- NADH + H+ + 13-methyl-trans-tetra-dec-2-enoyl-ACP -> NAD + 13-methyl-tetra-decanoyl-ACP in the cytosol. 13-methyl-trans-tetra-dec-2-enoyl-ACP:NAD+ oxidoreductase (A-specific) (EC 1.3.1.0), encoded by 1590__SBML_DOTJSBML_DOT__peg_._1969.
- Malonyl-acyl-carrierprotein- + 13-methyl-tetra-decanoyl-ACP -> CO2 + ACP + 15-methyl-3-oxo-hexa-decanoyl-ACP in the cytosol. 13-methyl-tetra-decanoyl-ACP:malonyl-[acyl-carrier-protein] C-acyltransferase (decarboxylating) (EC 2.3.1.0), encoded by (1590__SBML_DOTJSBML_DOT__peg_._1979 or 1590__SBML_DOTJSBML_DOT__peg_._2851) and 1590__SBML_DOTJSBML_DOT__peg_._1975.
- NADPH + H+ + 15-methyl-3-oxo-hexa-decanoyl-ACP -> NADP + 15-methyl-3-hydroxy-hexa-decanoyl-ACP in the cytosol. 15-methyl-3-oxo-hexa-decanoyl-ACP:NADP+ oxidoreductase (EC 1.1.1.0), no gene assigned.
- 15-methyl-3-hydroxy-hexa-decanoyl-ACP -> H2O + 15-methyl-trans-hexa-dec-2-enoyl-ACP in the cytosol. 15-methyl-3-hydroxy-hexa-decanoyl-ACP hydro-lyase (EC 4.2.1.0), no gene assigned.
- NADH + H+ + 15-methyl-trans-hexa-dec-2-enoyl-ACP -> NAD + 15-methyl-hexa-decanoyl-ACP in the cytosol. 15-methyl-trans-hexa-dec-2-enoyl-ACP:NAD+ oxidoreductase (A-specific) (EC 1.3.1.0), encoded by 1590__SBML_DOTJSBML_DOT__peg_._1969.
- NADPH + H+ + 4-methyl-3-oxo-hexanoyl-ACP -> NADP + 4-methyl-3-hydroxy-hexanoyl-ACP in the cytosol. 4-methyl-3-oxo-hexanoyl-ACP:NADP+ oxidoreductase (EC 1.1.1.0), no gene assigned.
- 4-methyl-3-hydroxy-hexanoyl-ACP -> H2O + 4-methyl-trans-hex-2-enoyl-ACP in the cytosol. 4-methyl-3-hydroxy-hexanoyl-ACP hydro-lyase (EC 4.2.1.0), no gene assigned.
- NADH + H+ + 4-methyl-trans-hex-2-enoyl-ACP -> NAD + 4-methyl-hexanoyl-ACP in the cytosol. 4-methyl-trans-hex-2-enoyl-ACP:NAD+ oxidoreductase (A-specific) (EC 1.3.1.0), encoded by 1590__SBML_DOTJSBML_DOT__peg_._1969.
- Malonyl-acyl-carrierprotein- + 4-methyl-hexanoyl-ACP -> CO2 + ACP + 6-methyl-3-oxo-octanoyl-ACP in the cytosol. 4-methyl-hexanoyl-ACP:malonyl-[acyl-carrier-protein] C-acyltransferase (decarboxylating) (EC 2.3.1.0), encoded by (1590__SBML_DOTJSBML_DOT__peg_._1979 or 1590__SBML_DOTJSBML_DOT__peg_._2851) and 1590__SBML_DOTJSBML_DOT__peg_._1975.
- NADPH + H+ + 6-methyl-3-oxo-octanoyl-ACP -> NADP + 6-methyl-3-hydroxy-octanoyl-ACP in the cytosol. 6-methyl-3-oxo-octanoyl-ACP:NADP+ oxidoreductase (EC 1.1.1.0), no gene assigned.
- 6-methyl-3-hydroxy-octanoyl-ACP -> H2O + 6-methyl-trans-oct-2-enoyl-ACP in the cytosol. 6-methyl-3-hydroxy-octanoyl-ACP hydro-lyase (EC 4.2.1.0), no gene assigned.
- NADH + H+ + 6-methyl-trans-oct-2-enoyl-ACP -> NAD + 6-methyl-octanoyl-ACP in the cytosol. 6-methyl-trans-oct-2-enoyl-ACP:NAD+ oxidoreductase (A-specific) (EC 1.3.1.0), encoded by 1590__SBML_DOTJSBML_DOT__peg_._1969.
- Malonyl-acyl-carrierprotein- + 6-methyl-octanoyl-ACP -> CO2 + ACP + 8-methyl-3-oxo-decanoyl-ACP in the cytosol. 6-methyl-octanoyl-ACP:malonyl-[acyl-carrier-protein] C-acyltransferase (decarboxylating) (EC 2.3.1.0), encoded by (1590__SBML_DOTJSBML_DOT__peg_._1979 or 1590__SBML_DOTJSBML_DOT__peg_._2851) and 1590__SBML_DOTJSBML_DOT__peg_._1975.
- NADPH + H+ + 8-methyl-3-oxo-decanoyl-ACP -> NADP + 8-methyl-3-hydroxy-decanoyl-ACP in the cytosol. 8-methyl-3-oxo-decanoyl-ACP:NADP+ oxidoreductase (EC 1.1.1.0), no gene assigned.
- 8-methyl-3-hydroxy-decanoyl-ACP -> H2O + 8-methyl-trans-dec-2-enoyl-ACP in the cytosol. 8-methyl-3-hydroxy-decanoyl-ACP hydro-lyase (EC 4.2.1.0), no gene assigned.
- NADH + H+ + 8-methyl-trans-dec-2-enoyl-ACP -> NAD + 8-methyl-decanoyl-ACP in the cytosol. 8-methyl-trans-dec-2-enoyl-ACP:NAD+ oxidoreductase (A-specific) (EC 1.3.1.0), encoded by 1590__SBML_DOTJSBML_DOT__peg_._1969.
- Malonyl-acyl-carrierprotein- + 8-methyl-decanoyl-ACP -> CO2 + ACP + 10-methyl-3-oxo-dodecanoyl-ACP in the cytosol. 8-methyl-decanoyl-ACP:malonyl-[acyl-carrier-protein] C-acyltransferase (decarboxylating) (EC 2.3.1.0), encoded by (1590__SBML_DOTJSBML_DOT__peg_._1979 or 1590__SBML_DOTJSBML_DOT__peg_._2851) and 1590__SBML_DOTJSBML_DOT__peg_._1975.
- NADPH + H+ + 10-methyl-3-oxo-dodecanoyl-ACP -> NADP + 10-methyl-3-hydroxy-dodecanoyl-ACP in the cytosol. 10-methyl-3-oxo-dodecanoyl-ACP:NADP+ oxidoreductase (EC 1.1.1.0), no gene assigned.
- 10-methyl-3-hydroxy-dodecanoyl-ACP -> H2O + 10-methyl-trans-dodec-2-enoyl-ACP in the cytosol. 10-methyl-3-hydroxy-dodecanoyl-ACP hydro-lyase (EC 4.2.1.0), no gene assigned.
- NADH + H+ + 10-methyl-trans-dodec-2-enoyl-ACP -> NAD + 10-methyl-dodecanoyl-ACP in the cytosol. 10-methyl-trans-dodec-2-enoyl-ACP:NAD+ oxidoreductase (A-specific) (EC 1.3.1.0), encoded by 1590__SBML_DOTJSBML_DOT__peg_._1969.
- Malonyl-acyl-carrierprotein- + 10-methyl-dodecanoyl-ACP -> CO2 + ACP + 12-methyl-3-oxo-tetra-decanoyl-ACP in the cytosol. 10-methyl-dodecanoyl-ACP:malonyl-[acyl-carrier-protein] C-acyltransferase (decarboxylating) (EC 2.3.1.0), encoded by (1590__SBML_DOTJSBML_DOT__peg_._1979 or 1590__SBML_DOTJSBML_DOT__peg_._2851) and 1590__SBML_DOTJSBML_DOT__peg_._1975.
- NADPH + H+ + 12-methyl-3-oxo-tetra-decanoyl-ACP -> NADP + 12-methyl-3-hydroxy-tetra-decanoyl-ACP in the cytosol. 12-methyl-3-oxo-tetra-decanoyl-ACP:NADP+ oxidoreductase (EC 1.1.1.0), no gene assigned.
- 12-methyl-3-hydroxy-tetra-decanoyl-ACP -> H2O + 12-methyl-trans-tetra-dec-2-enoyl-ACP in the cytosol. 12-methyl-3-hydroxy-tetra-decanoyl-ACP hydro-lyase (EC 4.2.1.0), no gene assigned.
- NADH + H+ + 12-methyl-trans-tetra-dec-2-enoyl-ACP -> NAD + 12-methyl-tetra-decanoyl-ACP in the cytosol. 12-methyl-trans-tetra-dec-2-enoyl-ACP:NAD+ oxidoreductase (A-specific) (EC 1.3.1.0), encoded by 1590__SBML_DOTJSBML_DOT__peg_._1969.
- Malonyl-acyl-carrierprotein- + 12-methyl-tetra-decanoyl-ACP -> CO2 + ACP + 14-methyl-3-oxo-hexa-decanoyl-ACP in the cytosol. 12-methyl-tetra-decanoyl-ACP:malonyl-[acyl-carrier-protein] C-acyltransferase (decarboxylating) (EC 2.3.1.0), encoded by (1590__SBML_DOTJSBML_DOT__peg_._1979 or 1590__SBML_DOTJSBML_DOT__peg_._2851) and 1590__SBML_DOTJSBML_DOT__peg_._1975.
- NADPH + H+ + 14-methyl-3-oxo-hexa-decanoyl-ACP -> NADP + 14-methyl-3-hydroxy-hexa-decanoyl-ACP in the cytosol. 14-methyl-3-oxo-hexa-decanoyl-ACP:NADP+ oxidoreductase (EC 1.1.1.0), no gene assigned.
- 14-methyl-3-hydroxy-hexa-decanoyl-ACP -> H2O + 14-methyl-trans-hexa-dec-2-enoyl-ACP in the cytosol. 14-methyl-3-hydroxy-hexa-decanoyl-ACP hydro-lyase (EC 4.2.1.0), no gene assigned.